AGORA2 Helicobacter pylori GAM101Biv: Folate metabolism
Organism: Helicobacter pylori GAM101Biv
25 reactions and 20 genes.
Reactions are grouped by the subsystem they have in other AGORA2 strains.

1. 4-amino-4-deoxychorismate synthase (ADCS), EC 2.6.1.85
   chorismate + L-glutamine -> 4-amino-4-deoxychorismate + L-glutamate  (cytoplasm)
   Genes: 1159020.3.1178_22.peg or 1159020.3.1287_21.peg

2. 4-aminobenzoate synthase (ADCL), EC 4.1.3.38
   4-amino-4-deoxychorismate -> 4-Aminobenzoate + proton + Pyruvate  (cytoplasm)
   Genes: 1159020.3.1178_22.peg

3. dihydropteroate synthase (DHPS), EC 2.5.1.15
   2-Amino-4-hydroxy-6-hydroxymethyl-7,8-dihydropteridine + 4-Aminobenzoate -> Dihydropteroate + Water  (cytoplasm)
   Genes: HMPREF1392_RS09810 or WP_001925552.1 or WP_001924570.1

4. dihydrofolate synthase (DHFS), EC 6.3.2.12
   ATP + Dihydropteroate + L-glutamate -> ADP + 7,8-Dihydrofolate + proton + hydrogenphosphate  (cytoplasm)
   Genes: 1159020.3.1054_11_19.peg

5. dihydrofolate reductase (DHFOR2), EC 1.5.1.3
   7,8-Dihydrofolate + Nicotinamide adenine dinucleotide phosphate <-> Folate + Nicotinamide adenine dinucleotide phosphate - reduced  (cytoplasm)
   Genes: HMPREF1392_RS09810

6. Dihydrofolate Reductase (DHFR), EC 1.5.1.3
   7,8-Dihydrofolate + proton + Nicotinamide adenine dinucleotide phosphate - reduced <-> Nicotinamide adenine dinucleotide phosphate + 5,6,7,8-Tetrahydrofolate  (cytoplasm)
   Genes: 1159020.3.948_13.peg

7. 5-Formyltetrahydrofolate:L-glutamate N-formiminotransferase (5MTHFGLUNFT)
   5-formyltetrahydrofolate(2-) + L-glutamate <-> proton + N-Formyl-L-glutamate + 5,6,7,8-Tetrahydrofolate  (cytoplasm)
   Genes: WP_001925425.1 or HMPREF1392_RS09180

8. TetrahydrofolateL-glutamate gamma-ligase (ADP-forming) (FPGS_tm), EC 6.3.2.17
   ATP + L-glutamate + 5,6,7,8-Tetrahydrofolate -> ADP + proton + hydrogenphosphate + Tetrahydrofolyl-[Glu](2)  (cytoplasm)
   Genes: 1159020.3.1054_11_19.peg

9. Glutamate formiminotransferase (EC 2.1.2.5) @ Glutamate formyltransferase (GLUFORT)
   5-Formiminotetrahydrofolate + L-glutamate <-> N-Formimidoyl-L-glutamate + proton + 5,6,7,8-Tetrahydrofolate  (cytoplasm)
   Genes: WP_001925425.1 or HMPREF1392_RS09180

10. dihydropteroate synthase (FOLD3), EC 2.5.1.15
   2-Amino-4-hydroxy-6-hydroxymethyl-7,8-dihydropteridine diphosphate + 4-Aminobenzoate -> Dihydropteroate + Diphosphate  (cytoplasm)
   Genes: 1159020.3.948_13.peg

11. Folylpolyglutamate Synthetase (10Fthf) (FPGS7), EC 6.3.2.17
   10-Formyltetrahydrofolate + ATP + 4 L-glutamate -> 10-formyltetrahydrofolate-[Glu](5) + ADP + 3 Water + proton + hydrogenphosphate  (cytoplasm)
   Genes: HMPREF1392_RS02940 and HMPREF1392_RS02940

12. Meso-diaminopimelate D-dehydrogenase (DAPMDH), EC 1.4.1.16
   meso-2,6-Diaminoheptanedioate + Water + Nicotinamide adenine dinucleotide phosphate <-> proton + L-2-Amino-6-oxopimelate + Nicotinamide adenine dinucleotide phosphate - reduced + Ammonium  (cytoplasm)
   Genes: 1159020.3.1175.peg

13. Dihydroneopterin triphosphate pyrophosphatase (DNTPPA), EC 3.6.1.-
   7,8-dihydroneopterin 3-triphosphate(4-) + Water -> Dihydroneopterin monophosphate + proton + Diphosphate  (cytoplasm)

14. Dihydroneopterin monophosphate dephosphorylase (DNMPPA), EC 3.6.1.-
   Dihydroneopterin monophosphate + Water -> Dihydroneopterin + hydrogenphosphate  (cytoplasm)

15. dihydroneopterin aldolase (DHNPA), EC 4.1.2.25
   Dihydroneopterin -> 2-Amino-4-hydroxy-6-hydroxymethyl-7,8-dihydropteridine + glycolaldehyde  (cytoplasm)
   Genes: 1159020.3.526_7.peg or 1159020.3.750_7.peg

16. 2-amino-4-hydroxy-6-hydroxymethyldihydropteridine diphosphokinase (HPPK), EC 2.7.6.3
   2-Amino-4-hydroxy-6-hydroxymethyl-7,8-dihydropteridine + ATP -> 2-Amino-4-hydroxy-6-hydroxymethyl-7,8-dihydropteridine diphosphate + AMP + proton  (cytoplasm)
   Genes: 1159020.3.1369.peg

17. 5-Formethyltetrahydrofolate Cyclo-Ligase (FTHFCL), EC 6.3.3.2
   5-formyltetrahydrofolate(2-) + ATP -> ADP + 5,10-Methenyltetrahydrofolate + hydrogenphosphate  (cytoplasm)
   Genes: HMPREF1392_RS08105 or WP_001925169.1

18. Methenyltetrahydrofolate Cyclohydrolase (MTHFC), EC 3.5.4.9
   Water + 5,10-Methenyltetrahydrofolate <-> 10-Formyltetrahydrofolate + proton  (cytoplasm)
   Genes: HMPREF1392_RS02795 and HMPREF1392_RS02795

19. formyltetrahydrofolate deformylase (FTHFD), EC 3.5.1.10
   10-Formyltetrahydrofolate + Water -> Formate + proton + 5,6,7,8-Tetrahydrofolate  (cytoplasm)
   Genes: HMPREF1392_RS06880 or WP_025448604.1

20. Methylenetetrahydrofolate Dehydrogenase (NADP) (MTHFD), EC 1.5.1.5
   5,10-Methylenetetrahydrofolate + Nicotinamide adenine dinucleotide phosphate <-> 5,10-Methenyltetrahydrofolate + Nicotinamide adenine dinucleotide phosphate - reduced  (cytoplasm)
   Genes: HMPREF1392_RS02795 and HMPREF1392_RS02795

21. GTP 7, 8-8, 9-Dihydrolase (r0120), EC 3.5.4.16
   GTP + Water -> Formamidopyrimidine nucleoside triphosphate  (cytoplasm)
   Genes: HMPREF1392_RS06010

22. Formamidopyrimidine Nucleoside Triphosphate 7, 8-8, 9-Dihydrolase (r0775), EC 3.5.4.16
   Formamidopyrimidine nucleoside triphosphate + Water -> 2,5-Diaminopyrimidine nucleoside triphosphate + Formate + proton  (cytoplasm)
   Genes: HMPREF1392_RS06010

23. GTP 7, 8-8, 9-Dihydrolase (r0777), EC 3.5.4.16
   2,5-Diaminopyrimidine nucleoside triphosphate -> 2,5-Diamino-6-(5-triphosphoryl-3,4-trihydroxy-2-oxopentyl)- amino-4-oxopyrimidine  (cytoplasm)
   Genes: HMPREF1392_RS06010

24. 2-Amino-4-Hydroxy-6- (Erythro-1, 2, 3-Trihydroxypropyl) Dihydropteridine Triphosphate 7, 8-8, 9-Dihydrolase (r0708), EC 3.5.4.16
   7,8-dihydroneopterin 3-triphosphate(4-) + Water -> 2,5-Diamino-6-(5-triphosphoryl-3,4-trihydroxy-2-oxopentyl)- amino-4-oxopyrimidine  (cytoplasm)
   Genes: HMPREF1392_RS06010

25. 5-Methyltetrahydrofolate:NAD+ Oxidoreductase / Ec:1.5.1.20 (r0792)
   5-Methyltetrahydrofolate + Nicotinamide adenine dinucleotide <-> 2 proton + 5,10-Methylenetetrahydrofolate + Nicotinamide adenine dinucleotide - reduced  (cytoplasm)

Genes: WP_001925425.1, HMPREF1392_RS09180, 1159020.3.1178_22.peg, 1159020.3.1287_21.peg, 1159020.3.1175.peg, HMPREF1392_RS09810, 1159020.3.948_13.peg, 1159020.3.1054_11_19.peg, 1159020.3.526_7.peg, 1159020.3.750_7.peg, WP_001925552.1, WP_001924570.1, HMPREF1392_RS02940, HMPREF1392_RS08105, WP_001925169.1, HMPREF1392_RS06880, WP_025448604.1, 1159020.3.1369.peg, HMPREF1392_RS02795, HMPREF1392_RS06010